# Cardiolipin Biosynthesis CL(12:0/18:1(11Z)/20:1(13Z)/22:0) (SMP0007134, PW007992)

Organism: Saccharomyces cerevisiae
Category: Metabolite Pathway / Metabolic

## Description
The biosynthesis of cardiolipin (CL) begins in the endoplasmic reticulum. Glycerone phosphate interacts with an NADPH resulting in the release of NADP and glycerol 3-phosphate. Glycerol 3-phosphate reacts with glycerol-3-phosphate O-acyltransferase resulting in the release of 1-acyl-sn-glycerol 3-phosphate (lysophosphatidic acid or LysoPA). The resulting compound reacts with an acyl-CoA via lysophosphatidate acyltransferase, resulting in the release of a phosphatidic acid (PA or 1,2-diacyl-sn-glycerol 3-phosphate). Phosphatidic acid is transported to the mitochondrial outer membrane. Once in, it gets transported into the mitochondrial inner membrane. The phosphatidic acid reacts with cytidine triphosphate through a phosphatidate cytidyltransferase resulting in the release of a CDP-diacylglycerol (CDP-DG). The resulting compound reacts with a glycerol 3-phosphate through a CDP-diacylglycerol-glycerol-3-phosphate 3-phosphatidyltransferase resulting in the release of cytidine monophosphate and phosphatidylglycerophosphate (PGP). PGP reacts with phosphatidylglycerophosphatase GEP4 resulting in the release of phosphatidylglycerol (PG). PG reacts with a CDP-DG through a cardiolipin synthase resulting in the release of CL and cytidine monophosphate. Cardiolipin remodelling begins with the removal of an acyl chain to form 1-monolysocardiolipin (1-MLCL) via the lipase Cld1p. This is followed by the enzyme Taz1p transferring an acyl chain from a phospholipid (e.g. phosphatidylcholine) to reform cardiolipin.

## Proteins
Glycerol-3-phosphate O-acyltransferase 2 (GPT2, P36148); Glycerol-3-phosphate O-acyltransferase 1 (SCT1, P32784); acyl-CoA:lyso-phospholipid acyltransferase (ALE1, Q08548); Probable 1-acyl-sn-glycerol-3-phosphate acyltransferase (SLC1, P33333); Lipase 4 (TGL4, P36165); Lysophosphatidic acid:oleoyl-CoA acyltransferase 1 (LOA1, Q06508); Lipase 5 (TGL5, Q12043); CDP-diacylglycerol--glycerol-3-phosphate 3-phosphatidyltransferase (PGS1, P25578); Phosphatidate cytidylyltransferase, mitochondrial (TAM41, P53230); Phosphatidylglycerophosphatase GEP4, mitochondrial (GEP4, P38812); Protein UPS1, mitochondrial (UPS1, Q05776); Mitochondrial distribution and morphology protein 34 (MDM34, P53083); Phosphatidate cytidylyltransferase (CDS1, P38221); Mitochondrial distribution and morphology protein 35 (MDM35, O60200); Maintenance of mitochondrial morphology protein 1 (MMM1, P41800); Mitochondrial distribution and morphology protein 10 (MDM10, P18409); Mitochondrial distribution and morphology protein 12 (MDM12, Q92328); Cardiolipin synthase (CMP-forming) (CRD1, Q07560); lipase Cldp1 (CENPK1137D_3078, N1P9W4); transacylase Taz1p (CENPK1137D_1833, N1NWI7)

## Metabolites
(2E)-Hexadecenoyl-CoA; 1-MLCL(0:0/16:0/16:0/16:0); 1-palmitoylglycerol 3-phosphate; 2-MLCL(16:0/16:0/16:0/0:0); CDP-DG(12:0/18:1(11Z)); CDP-DG(20:1(13Z)/22:0); CL(12:0/18:1(11Z)/20:1(13Z)/22:0); Coenzyme A; Cytidine monophosphate; Cytidine triphosphate; Glycerol 3-phosphate; Glycerone phosphate; Hydrogen Ion; NADP; NADPH; PA(12:0/18:1(11Z)); PG(12:0/18:1(11Z)); PGP(12:0/18:1(11Z)); Palmityl-CoA; Phosphate; Pyrophosphate; Water

## Reactions and transport
1. Hydrogen Ion + Glycerone phosphate + NADPH => NADP + Glycerol 3-phosphate
2. (2E)-Hexadecenoyl-CoA + Glycerol 3-phosphate => Coenzyme A + 1-palmitoylglycerol 3-phosphate; catalysed by Glycerol-3-phosphate O-acyltransferase (GPT2, SCT1)
3. Palmityl-CoA + 1-palmitoylglycerol 3-phosphate => Coenzyme A + PA(12:0/18:1(11Z)); catalysed by oleoyl-CoA: lysophosphatidate acyltransferase (LOA1, ALE1, TGL4, SLC1, TGL5)
4. Transport: PA(12:0/18:1(11Z)) [Mitochondrial Outer Membrane] => PA(12:0/18:1(11Z)) [Inner Membrane]; transporter: Ups1/Mdm35p heterodimer (UPS1, MDM35)
5. Transport: PA(12:0/18:1(11Z)) [Endoplasmic Reticulum] => PA(12:0/18:1(11Z)) [Mitochondrial Outer Membrane]; transporter: ERMES COMPLEX (MMM1, MDM12, MDM10, MDM34)
6. PA(12:0/18:1(11Z)) + Cytidine triphosphate + Hydrogen Ion => CDP-DG(12:0/18:1(11Z)) + Pyrophosphate; catalysed by Phosphatidate cytidylyltransferase (CDS1, TAM41); EC 2.7.7.41
7. CDP-DG(12:0/18:1(11Z)) + Glycerol 3-phosphate => Cytidine monophosphate + Hydrogen Ion + PGP(12:0/18:1(11Z)); catalysed by CDP-diacylglycerol--glycerol-3-phosphate 3-phosphatidyltransferase (PGS1); EC 2.7.8.5
8. Water + PGP(12:0/18:1(11Z)) => PG(12:0/18:1(11Z)) + Phosphate; catalysed by Phosphatidylglycerophosphatase GEP4, mitochondrial (GEP4); EC 3.1.3.27
9. PG(12:0/18:1(11Z)) + CDP-DG(20:1(13Z)/22:0) => Cytidine monophosphate + Hydrogen Ion + CL(12:0/18:1(11Z)/20:1(13Z)/22:0); catalysed by Cardiolipin synthase (CMP-forming) (CRD1); EC 2.7.8.41
10. CL(12:0/18:1(11Z)/20:1(13Z)/22:0) => CL(12:0/18:1(11Z)/20:1(13Z)/22:0) (the change is not specified)
11. CL(12:0/18:1(11Z)/20:1(13Z)/22:0) => 1-MLCL(0:0/16:0/16:0/16:0); catalysed by lipase Cldp1 (CENPK1137D_3078)
12. 1-MLCL(0:0/16:0/16:0/16:0) => 2-MLCL(16:0/16:0/16:0/0:0)
13. 2-MLCL(16:0/16:0/16:0/0:0) => 2-MLCL(16:0/16:0/16:0/0:0) (the change is not specified)
14. 2-MLCL(16:0/16:0/16:0/0:0) => CL(12:0/18:1(11Z)/20:1(13Z)/22:0); catalysed by transacylase Taz1p (CENPK1137D_1833)

## References
PMID 8196651, PMID 7961476, PMID 15210723, PMID 7476212, PMID 8789261, PMID 9169874, PMID 11544256, PMID 8196765, PMID 24374639, PMID 7608137, PMID 1332308, PMID 8972579, PMID 8203164